Listeria_monocytogenes_SLCC_7179 (opencobra/cobratoolbox): Nucleotide interconversion
Organism: Listeria monocytogenes
61 reactions and 28 genes.

reaction | equation | compartment | EC | gene rule | PMID
ADK1: adenylate kinase | ATP + AMP <=> 2 ADP | cytosol | 2.7.4.3 | 879090.7.peg.2594 | -
ADK2: adenylate kinase (Inorganic triphosphate) | AMP + triphosphate(5-) <=> Diphosphate + ADP | cytosol | 2.7.4.3 | 879090.7.peg.2594 | -
ADK3: adentylate kinase (GTP) | AMP + GTP <=> ADP + GDP | cytosol | 2.7.4.10, 2.7.4.4 | 879090.7.peg.2594 | -
ADNCYC: adenylate cyclase | ATP => Diphosphate + 3',5'-cyclic AMP(1-) | cytosol | 4.6.1.1 | 879090.7.peg.949 | -
ADPRDP: ADPribose diphosphatase | H2O + ADPribose => 2 H+ + AMP + alpha-D-Ribose 5-phosphate | cytosol | 3.6.1.13 | 879090.7.peg.463 or 879090.7.peg.1942 | -
ADSS: adenylosuccinate synthase | GTP + L-aspartate(1-) + IMP => 2 H+ + phosphate + GDP + N6-(1,2-Dicarboxyethyl)-AMP | cytosol | 6.3.4.4 | 879090.7.peg.63 | -
BPNT: 3',5'-bisphosphate nucleotidase | H2O + adenosine 3',5'-bismonophosphate(4-) => phosphate + AMP | cytosol | 3.1.3.7, 3.1.3.97 | - | -
CYTDK1: ATPcytidine 5-phosphotransferase | ATP + Cytidine => H+ + ADP + CMP | cytosol | 2.7.1.213, 2.7.1.48 | 879090.7.peg.1473 | -
CYTDK2: cytidine kinase (GTP) | GTP + Cytidine => H+ + GDP + CMP | cytosol | 2.7.1.213, 2.7.1.48 | 879090.7.peg.1473 | -
CYTK1: cytidylate kinase (CMP) | ATP + CMP <=> ADP + CDP | cytosol | 2.7.4.14, 2.7.4.25 | 879090.7.peg.1916 | -
ADK5: adenylate kinase (CTP) | AMP + CTP <=> ADP + CDP | cytosol | - | 879090.7.peg.2594 | -
NDPK3: nucleoside-diphosphate kinase (ATP:CDP) | ATP + CDP <=> ADP + CTP | cytosol | 2.7.4.6 | 879090.7.peg.1905 or 879090.7.peg.1904 | -
RNTR3: ribonucleoside-triphosphate reductase (CTP) | CTP + Reduced thioredoxin => H2O + dCTP + Oxidized thioredoxin | cytosol | 1.17.4.2 | 879090.7.peg.276 | -
ADK8: adenylate kinase (dCTP) | AMP + dCTP <=> ADP + dCDP | cytosol | - | 879090.7.peg.2594 | -
CYTK2: cytidylate kinase (dCMP) | ATP + dCMP <=> ADP + dCDP | cytosol | 2.7.4.13, 2.7.4.14, 2.7.4.25 | 879090.7.peg.1916 | -
NDPK7: nucleoside-diphosphate kinase (ATP:dCDP) | ATP + dCDP <=> ADP + dCTP | cytosol | 2.7.4.6 | 879090.7.peg.1905 or 879090.7.peg.1904 | -
RNDR3: ribonucleoside-diphosphate reductase (CDP) | CDP + Reduced thioredoxin => H2O + dCDP + Oxidized thioredoxin | cytosol | 1.17.4.1 | 879090.7.peg.2137 or 879090.7.peg.2138 | -
DURIK1: deoxyuridine kinase (ATP:Deoxyuridine) | ATP + Deoxyuridine => H+ + ADP + dUMP | cytosol | 2.7.1.145, 2.7.1.21 | 879090.7.peg.2463 | -
TMDS: thymidylate synthase | dUMP + 5,10-Methylenetetrahydrofolate => 7,8-Dihydrofolate + dTMP | cytosol | 2.1.1.45 | 879090.7.peg.1850 | -
DTMPK: dTMP kinase | ATP + dTMP => ADP + dTDP | cytosol | 2.7.4.12, 2.7.4.13, 2.7.4.9 | 879090.7.peg.2679 | -
ADK10: adenylate kinase (dTTP) | AMP + dTTP <=> ADP + dTDP | cytosol | - | 879090.7.peg.2594 | -
NDPK4: nucleoside-diphosphate kinase (ATP:dTDP) | ATP + dTDP <=> ADP + dTTP | cytosol | 2.7.4.6 | 879090.7.peg.1905 or 879090.7.peg.1904 | -
URIDK3: ATP:dUMP phosphotransferase | ATP + dUMP <=> ADP + dUDP | cytosol | - | 879090.7.peg.1287 | -
ADK11: adenylate kinase (dUTP) | AMP + dUTP <=> ADP + dUDP | cytosol | - | 879090.7.peg.2594 | -
NDPK6: Nucleoside-diphosphate kinase (ATP:dUDP) | ATP + dUDP <=> ADP + dUTP | cytosol | 2.7.4.6 | 879090.7.peg.1905 or 879090.7.peg.1904 | -
DURIPP: deoxyuridine phosphorylase | phosphate + Deoxyuridine <=> 2-Deoxy-D-ribose 1-phosphate + uracil | cytosol | 2.4.2.1, 2.4.2.2, 2.4.2.3 | 879090.7.peg.1970 or (879090.7.peg.1832 or 879090.7.peg.1930) | -
IMPD: IMP dehydrogenase | H2O + NAD+ + IMP => H+ + NADH + Xanthosine 5'-phosphate | cytosol | 1.1.1.205 | 879090.7.peg.133 or 879090.7.peg.2743 | -
GMPS2: GMP synthase | H2O + ATP + L-glutamine + Xanthosine 5'-phosphate => 2 H+ + AMP + Diphosphate + L-glutamate(1-) + GMP | cytosol | 6.3.5.2 | 879090.7.peg.1081 | -
GK1: guanylate kinase (GMP:ATP) | ATP + GMP <=> ADP + GDP | cytosol | 2.7.4.8 | 879090.7.peg.1804 | -
GK2: guanylate kinase (GMPdATP) | dATP + GMP <=> GDP + dADP | cytosol | 2.7.4.8 | 879090.7.peg.1804 | -
ADK7: adenylate kinase (dATP) | AMP + dATP <=> ADP + dADP | cytosol | - | 879090.7.peg.2594 | -
NDPK8: Nucleoside-diphosphate kinase (ATP:dADP) | ATP + dADP <=> ADP + dATP | cytosol | 2.7.4.6 | 879090.7.peg.1905 or 879090.7.peg.1904 | -
r0345: ATP:AMP phosphotransferase Purine metabolism EC:2.7.4.11 | ATP + dAMP(2-) <=> ADP + dADP | cytosol | - | 879090.7.peg.2594 | -
NTD9: 5'-nucleotidase (GMP) | H2O + GMP => phosphate + Guanosine | cytosol | 3.1.3.5 | 879090.7.peg.301 or 879090.7.peg.131 | -
NTD10: 5'-nucleotidase (XMP) | H2O + Xanthosine 5'-phosphate => phosphate + xanthosine | cytosol | 3.1.3.5 | 879090.7.peg.301 or 879090.7.peg.131 | -
PUNP7: purine-nucleoside phosphorylase (Xanthosine) | phosphate + xanthosine <=> alpha-D-Ribose 1-phosphate + Xanthine | cytosol | 2.4.2.-, 2.4.2.1 | 879090.7.peg.1832 or 879090.7.peg.1930 | -
PUNP1: purine-nucleoside phosphorylase (Adenosine) | phosphate + Adenosine <=> Adenine + alpha-D-Ribose 1-phosphate | cytosol | 2.4.2.1 | 879090.7.peg.1832 or 879090.7.peg.1930 | -
ADD: adenine deaminase | H2O + H+ + Adenine => Hypoxanthine + Ammonium | cytosol | 3.5.4.2 | 879090.7.peg.1717 | -
NDPK1: nucleoside-diphosphate kinase (ATP:GDP) | ATP + GDP <=> GTP + ADP | cytosol | 2.7.4.6 | 879090.7.peg.1905 or 879090.7.peg.1904 | -
NDPK2: nucleoside-diphosphate kinase (ATP:UDP) | ATP + UDP <=> ADP + UTP | cytosol | 2.7.4.6 | 879090.7.peg.1904 and 879090.7.peg.1905 | -
CTPS1: CTP synthase (NH3) | ATP + Ammonium + UTP => 2 H+ + phosphate + ADP + CTP | cytosol | 6.3.4.2 | 879090.7.peg.2478 | -
CYTDK4: UTPcytidine 5-phosphotransferase | UTP + Cytidine => H+ + UDP + CMP | cytosol | - | 879090.7.peg.1473 | -
RNTR4: ribonucleoside-triphosphate reductase (UTP) | Reduced thioredoxin + UTP => H2O + dUTP + Oxidized thioredoxin | cytosol | 1.17.4.2 | 879090.7.peg.276 | -
UTPATPT: Uridine triphosphate:AMP phosphotransferase | AMP + UTP <=> ADP + UDP | cytosol | - | 879090.7.peg.2594 | -
NTD7: 5'-nucleotidase (AMP) | H2O + AMP => phosphate + Adenosine | cytosol | 3.1.3.5 | 879090.7.peg.301 or 879090.7.peg.131 | -
RNDR1: ribonucleoside-diphosphate reductase (ADP) | ADP + Reduced thioredoxin => H2O + dADP + Oxidized thioredoxin | cytosol | 1.17.4.1 | 879090.7.peg.2137 or 879090.7.peg.2138 | -
RNDR2: ribonucleoside-diphosphate reductase (GDP) | GDP + Reduced thioredoxin => H2O + dGDP + Oxidized thioredoxin | cytosol | 1.17.4.1 | 879090.7.peg.2137 or 879090.7.peg.2138 | -
ADK9: adenylate kinase (dGTP) | AMP + dGTP <=> ADP + dGDP | cytosol | - | 879090.7.peg.2594 | -
DGK1: deoxyguanylate kinase (dGMP:ATP) | ATP + dGMP <=> ADP + dGDP | cytosol | 2.7.4.12, 2.7.4.13, 2.7.4.8 | 879090.7.peg.1804 | -
NDPK5: Nucleoside-diphosphate kinase (ATP:dGDP) | ATP + dGDP <=> ADP + dGTP | cytosol | 2.7.4.6 | 879090.7.peg.1905 or 879090.7.peg.1904 | -
RNDR4: ribonucleoside-diphosphate reductase (UDP) | Reduced thioredoxin + UDP => H2O + dUDP + Oxidized thioredoxin | cytosol | 1.17.4.1 | 879090.7.peg.2137 or 879090.7.peg.2138 | -
RNTR1: ribonucleoside-triphosphate reductase (ATP) | ATP + Reduced thioredoxin => H2O + dATP + Oxidized thioredoxin | cytosol | 1.17.4.2 | 879090.7.peg.276 | -
RNTR2: ribonucleoside-triphosphate reductase (GTP) | GTP + Reduced thioredoxin => H2O + dGTP + Oxidized thioredoxin | cytosol | 1.17.4.2 | 879090.7.peg.276 | -
TMDK1: thymidine kinase (ATP:thymidine) | ATP + Thymidine => H+ + ADP + dTMP | cytosol | 2.7.1.145, 2.7.1.21 | 879090.7.peg.2463 | -
UMPK: UMP kinase | ATP + UMP <=> ADP + UDP | cytosol | 2.7.4.14, 2.7.4.22, 2.7.4.4 | 879090.7.peg.1287 | -
CYTDK3: ITPcytidine 5-phosphotransferase | Cytidine + ITP(3-) => H+ + CMP + IDP(3-) | cytosol | - | 879090.7.peg.1916 | -
NDPK9: nucleoside-diphosphate kinase (ATP:IDP) | ATP + IDP(3-) <=> ADP + ITP(3-) | cytosol | 2.7.4.6 | 879090.7.peg.1905 or 879090.7.peg.1904 | -
DADNK: deoxyadenosine kinase | ATP + 2-deoxyadenosine => H+ + ADP + dAMP(2-) | cytosol | 2.7.1.145, 2.7.1.74, 2.7.1.76 | 879090.7.peg.1682 and 879090.7.peg.1682 | -
NTD6: 5'-nucleotidase (dAMP) | H2O + dAMP(2-) => phosphate + 2-deoxyadenosine | cytosol | 3.1.3.5, 3.1.3.89 | 879090.7.peg.301 or 879090.7.peg.131 | -
NTD8: 5'-nucleotidase (dGMP) | H2O + dGMP => phosphate + Deoxyguanosine | cytosol | 3.1.3.5, 3.1.3.89 | 879090.7.peg.301 or 879090.7.peg.131 | -
r0456: ATP:deoxyguanosine 5-phosphotransferase Purine metabolism EC:2.7.1.113 | ATP + Deoxyguanosine => H+ + ADP + dGMP | cytosol | - | 879090.7.peg.1682 and 879090.7.peg.1682 | -

Genes: 879090.7.peg.1717, 879090.7.peg.2594, 879090.7.peg.949, 879090.7.peg.463, 879090.7.peg.1942, 879090.7.peg.63, 879090.7.peg.2478, 879090.7.peg.1473, 879090.7.peg.1916, 879090.7.peg.1682, 879090.7.peg.1804, 879090.7.peg.2679, 879090.7.peg.2463, 879090.7.peg.1970, 879090.7.peg.1832, 879090.7.peg.1930, 879090.7.peg.1081, 879090.7.peg.133, 879090.7.peg.2743, 879090.7.peg.1905, 879090.7.peg.1904, 879090.7.peg.301, 879090.7.peg.131, 879090.7.peg.2137, 879090.7.peg.2138, 879090.7.peg.276, 879090.7.peg.1850, 879090.7.peg.1287